KBase model GCF_000014785.1: Carotenoid biosynthesis
Organism: Alkalilimnicola ehrlichii MLHE-1
3 reactions and 1 gene.
The model file names no subsystems; reactions are grouped by the subsystem or pathway that their identifiers have in BiGG, VMH, KEGG or MetaCyc, so a group may be only a fragment of its pathway.

- 2 Geranylgeranyl diphosphate → PPi + H+ + Prephytoene diphosphate in the cytosol. Geranylgeranyl-diphosphate:geranylgeranyl-diphosphate geranylgeranyltransferase (EC 2.5.1.32, 2.5.1.99), encoded by MLG_RS04670. KEGG R02065.
- Prephytoene diphosphate → PPi + H+ + 15-cis-Phytoene in the cytosol. prephytoene diphosphate:geranylgeranyl-diphosphate geranylgeranyltransferase (EC 2.5.1.32), encoded by MLG_RS04670. KEGG R04218.
- Prephytoene diphosphate → PPi + H+ + Phytoene in the cytosol. prephytoene diphosphate:geranylgeranyl-diphosphate geranylgeranyltransferase (EC 2.5.1.32), encoded by MLG_RS04670. KEGG R07270.